AGORA2 Yersinia enterocolitica NFO: Glycine, serine, alanine, and threonine metabolism
Organism: Yersinia enterocolitica NFO
24 reactions and 53 genes.

1. aspartate kinase, irreversible (ASPKi)
   L-aspartate + ATP -> 4-Phospho-L-aspartate + ADP  (cytosol)
   Genes: (NFO_RS08115 or NFO_RS09225) or (WP_032900876.1 or NFO_RS09200)

2. aspartate-semialdehyde dehydrogenase (ASAD), EC 1.2.1.11
   L-Aspartate 4-semialdehyde + NADP+ + phosphate <-> 4-Phospho-L-aspartate + H+ + NADPH  (cytosol)
   Genes: (WP_019081568.1 or NFO_RS18265 or WP_019081992.1) or (WP_019081992.1 or NFO_RS18265 or WP_019081568.1)

3. choline dehydrogenase (CHOLD), EC 1.1.1.-, 1.1.1.1
   Choline + NAD+ -> betaine aldehyde + H+ + NADH  (cytosol)
   Genes: WP_019081810.1 or (NFO_RS13670 or WP_019081518.1 or NFO_RS04075 or NFO_RS07385)

4. homoserine dehydrogenase (NADH) (HSDx), EC 1.1.1.3
   L-homoserine + NAD+ <-> L-Aspartate 4-semialdehyde + H+ + NADH  (cytosol)
   Genes: NFO_RS09225 or NFO_RS09225

5. homoserine dehydrogenase (NADPH) (HSDy), EC 1.1.1.3
   L-homoserine + NADP+ <-> L-Aspartate 4-semialdehyde + H+ + NADPH  (cytosol)
   Genes: NFO_RS09225 or NFO_RS09225

6. homoserine kinase (HSK), EC 2.7.1.39
   ATP + L-homoserine -> ADP + H+ + O-phosphonato-L-homoserine(2-)  (cytosol)
   Genes: WP_026017968.1 or NFO_RS11180

7. Threonine Synthase (THRS), EC 4.2.3.1
   H2O + O-phosphonato-L-homoserine(2-) -> phosphate + L-threonine  (cytosol)
   Genes: NFO_RS11175 or WP_019080563.1

8. Threonine aldolase (THRAi)
   L-threonine -> Acetaldehyde + Glycine  (cytosol)
   Genes: WP_019079898.1 or NFO_RS06540

9. glycine-cleavage complex (GCCa), EC 1.4.4.2
   Glycine + H+ + Lipoylprotein -> S-Aminomethyldihydrolipoylprotein + CO2  (cytosol)
   Genes: NFO_RS00740

10. glycine cleavage complex (GCCb), EC 2.1.2.10
   S-Aminomethyldihydrolipoylprotein + 5,6,7,8-Tetrahydrofolate -> Dihydrolipolprotein + 5,10-Methylenetetrahydrofolate + Ammonium  (cytosol)
   Genes: (NFO_RS00750 and NFO_RS00755) or (NFO_RS19595 or WP_019081780.1)

11. glycine-cleavage complex (GCCc), EC 1.8.1.4
   Dihydrolipolprotein + NAD+ -> H+ + Lipoylprotein + NADH  (cytosol)
   Genes: NFO_RS09140 or (NFO_RS00740 and NFO_RS00750) or unknown genes and NFO_RS00750) or WP_019081983.1

12. glycine C-acetyltransferase irreversible (GLYATi)
   Acetyl-CoA + Glycine -> L-2-amino-3-oxobutanoic acid + CoA  (cytosol)
   Genes: NFO_RS09425

13. L-threonine dehydrogenase (THRD), EC 1.1.1.103
   NAD+ + L-threonine -> L-2-amino-3-oxobutanoic acid + H+ + NADH  (cytosol)
   Genes: (NFO_RS09420 or WP_026017934.1) or (WP_026017934.1 or NFO_RS09420)

14. L-Threonine Deaminase (THRD_L), EC 4.3.1.19
   L-threonine -> 2-Oxobutanoate + Ammonium  (cytosol)
   Genes: (NFO_RS17275 or NFO_RS12440) or NFO_RS08820

15. O-carbamoyl-L-serine ammonia-lyase (decarboxylating; pyruvate-forming) (OCSERAL)
   H2O + H+ + O-Carbamoyl-L-serine <-> CO2 + 2 Ammonium + Pyruvate  (cytosol)
   Genes: WP_019079917.1 or WP_005170488.1

16. serine-pyruvate aminotransferase (SPTc), EC 2.6.1.51
   Pyruvate + L-serine <-> L-alanine + 3-hydroxypyruvate  (cytosol)
   Genes: NFO_RS16775 and NFO_RS16775

17. glycerate dehydrogenase (GLYD), EC 1.1.1.29
   H+ + 3-hydroxypyruvate + NADH <-> D-glycerate + NAD+  (cytosol)
   Genes: NFO_RS04890 or NFO_RS04890 or NFO_RS04890

18. Glycerate dehydrogenase (NADP) (GLYDy), EC 1.1.1.79, 1.1.1.81
   H+ + 3-hydroxypyruvate + NADPH <-> D-glycerate + NADP+  (cytosol)
   Genes: NFO_RS04890 or NFO_RS04890

19. 3-Phospho-D-glycerateNAD+ 2-oxidoreductase (PGCDr), EC 1.1.1.95
   3-Phospho-D-glycerate + NAD+ <-> 3-phosphonatooxypyruvate(3-) + H+ + NADH  (cytosol)
   Genes: NFO_RS00790 or WP_005163339.1 or NFO_RS13410 or NFO_RS04990 or NFO_RS13415 or NFO_RS21230

20. Phosphoserine Transaminase (PSERT), EC 2.6.1.52
   3-phosphonatooxypyruvate(3-) + L-glutamate -> 2-Oxoglutarate + O-Phospho-L-serine  (cytosol)
   Genes: NFO_RS06390

21. Phosphoserine Phosphatase (L-Serine) (PSP_L), EC 3.1.3.3
   H2O + O-Phospho-L-serine -> phosphate + L-serine  (cytosol)
   Genes: NFO_RS06720 or WP_019082174.1 or NFO_RS11270 or WP_019080579.1

22. L-Serine hydro-lyase (adding homocysteine) (CYSTS2)
   Hydrogen sulfide + L-serine -> L-cysteine + H2O  (cytosol)
   Genes: WP_019079919.1 or NFO_RS06680

23. glycine hydroxymethyltransferase (GHMT2)
   L-serine + 5,6,7,8-Tetrahydrofolate -> Glycine + H2O + 5,10-Methylenetetrahydrofolate  (cytosol)
   Genes: (NFO_RS19975 or WP_005159491.1) or NFO_RS02705

24. d_Serine deaminase (SERD_D), EC 4.3.1.18
   D-serine -> Ammonium + Pyruvate  (cytosol)
   Genes: NFO_RS10185 or WP_019080412.1